AGORA2 Staphylococcus epidermidis NIHLM087: Pyruvate metabolism
Organism: Staphylococcus epidermidis NIHLM087
29 reactions and 49 genes.

reaction | equation | compartment | EC | gene rule | PMID
AACGLYDH: aldehyde dehydrogenase (aminoacetaldehyde, nad[c]) | Aminoacetaldehyde + H2O + NAD+ ⇌ Glycine + 2 H+ + NADH | cytosol | 1.2.1.3 | WP_001831598.1 or HMPREF9993_RS10805 or WP_002474841.1 or WP_002468098.1 or WP_002494223.1 or HMPREF9993_RS09825 | -
ACOAH: Acyl-CoA hydrolase | Acyl coenzyme A + H2O ⇌ R total + CoA + 2 H+ | cytosol | - | HMPREF9993_RS10025 | -
ACTD: acetoin dehydrogenase | (R)-Acetoin + NAD+ → Diacetyl + H+ + NADH | cytosol | 1.1.1.5 | HMPREF9993_RS08960 | -
ACTNR: (R)-Acetoin racemase | (R)-Acetoin ⇌ (S)-Acetoin | cytosol | - | HMPREF9993_RS02665 or rpe | -
AHGDH: (S)-alpha-hydroxyglutarate dehydrogenase | NAD+ + (S)-2-Hydroxyglutarate ⇌ 2-Oxoglutarate + H+ + NADH | cytosol | - | WP_002493953.1 | -
AKGS: 2-Oxogluterate synthase | CO2 + NADH + Succinyl-CoA → 2-Oxoglutarate + CoA + NAD+ | cytosol | 1.2.4.2, 1.8.1.4, 2.3.1.61 | HMPREF9993_RS03835 or HMPREF9993_RS03830 | -
ALCD19: alcohol dehydrogenase (glycerol) | D-Glyceraldehyde + H+ + NADH ⇌ Glycerol + NAD+ | cytosol | 1.1.1.1 | WP_002494155.1 or HMPREF9993_RS06285 or WP_002493282.1 or HMPREF9993_RS01585 | -
DHAPT: Dihydroxyacetone phosphotransferase | glycerone + Phosphoenolpyruvate → Dihydroxyacetone phosphate + Pyruvate | cytosol | 2.7.1.121 | HMPREF9993_RS08555 or HMPREF9993_RS08555 or HMPREF9993_RS08550 or HMPREF9993_RS08545 | -
ACHBS: 2-aceto-2-hydroxybutanoate synthase | 2-Oxobutanoate + H+ + Pyruvate → (S)-2-Aceto-2-hydroxybutanoate + CO2 | cytosol | 2.2.1.6 | WP_002493822.1 or EQW00_RS04440 | -
LDH_D: D-Lactate Dehydrogenase | D-lactate + NAD+ ⇌ H+ + NADH + Pyruvate | cytosol | 1.1.1.28 | (HMPREF9993_RS05185 or HMPREF9993_RS05400) or (HMPREF9993_RS05185 or HMPREF9993_RS05400) | -
PFL: pyruvate formate lyase | CoA + Pyruvate → Acetyl-CoA + Formate | cytosol | 2.3.1.54 | HMPREF9993_RS08440 or HMPREF9993_RS08445 | -
ACALD: acetaldehyde dehydrogenase (acetylating) | Acetaldehyde + CoA + NAD+ ⇌ Acetyl-CoA + H+ + NADH | cytosol | 1.2.1.10 | HMPREF9993_RS01585 | -
ACCOACL: Acetyl-CoA:carbon-dioxide ligase (ADP-forming) | Acetyl-CoA + Carboxybiotin-carboxyl-carrier protein → Holocarboxylase (biotin covalent bound to Lys residue of apoC) + Malonyl-CoA | cytosol | 6.4.1.2 | HMPREF9993_RS07560 and HMPREF9993_RS07565 | -
PTAr: phosphotransacetylase | Acetyl-CoA + phosphate ⇌ Acetyl phosphate + CoA | cytosol | 2.3.1.8 | WP_002494199.1 or HMPREF9993_RS02060 | -
ACKr: acetate kinase | Acetate + ATP ⇌ Acetyl phosphate + ADP | cytosol | 2.7.2.1 | HMPREF9993_RS07505 or EQW00_RS05755 | -
ACYP_2: acylphosphatase (2) | Acetyl phosphate + H2O → Acetate + H+ + phosphate | cytosol | 3.6.1.7 | HMPREF9993_RS03770 | -
PPIACPT: Pyrophosphate:acetate phosphotransferase | Acetate + Diphosphate → Acetyl phosphate + phosphate | cytosol | - | WP_001830524.1 or HMPREF9993_RS08510 or arcC or HMPREF9993_RS08095 | -
POX: pyruvate oxidase | H2O + Pyruvate + Ubiquinone-8 → Acetate + CO2 + Ubiquinol-8 | cytosol | 1.2.2.2 | HMPREF9993_RS05275 or HMPREF9993_RS05275 | -
PYRDC: pyruvate decarboxylase | H+ + Pyruvate → Acetaldehyde + CO2 | cytosol | 4.1.1.1 | (WP_002494879.1 or HMPREF9993_RS09020) or (WP_002494879.1 or HMPREF9993_RS09020) | -
PYROX: pyruvate oxidase | H+ + O2 + phosphate + Pyruvate → Acetyl phosphate + CO2 + Hydrogen peroxide | cytosol | 1.2.3.3 | WP_002473312.1 | -
GLYOX: Hydroxyacylglutathione Hydrolase | H2O + (R)-S-lactoylglutathionate(1-) → Reduced glutathione + H+ + D-lactate | cytosol | 3.1.2.6 | HMPREF9993_RS04450 or WP_002446535.1 | -
D_LACD: D-Lactate dehydrogenase irreversible | 2 Ferricytochrome c + D-lactate → 2 Ferrocytochrome C + 2 H+ + Pyruvate | cytosol | 1.1.2.4, 1.1.2.5 | HMPREF9993_RS05400 or HMPREF9993_RS05185 | -
LDH_D2: D-lactate dehydrogenase | D-lactate + Ubiquinone-8 → Pyruvate + Ubiquinol-8 | cytosol | 1.1.2.4 | HMPREF9993_RS05185 or HMPREF9993_RS05400 | -
LCADi: Lactaldehyde Dehydrogenase | H2O + (S)-lactaldehyde + NAD+ → 2 H+ + L-lactate + NADH | cytosol | 1.2.1.22 | HMPREF9993_RS05410 or HMPREF9993_RS05430 | -
LACL: S lactate acetaldehyde lyase formate forming | L-lactate → Acetaldehyde + Formate | cytosol | - | HMPREF9993_RS10730 | -
L_LACD: L-Lactate dehydrogenase, irreversible | 2 Ferricytochrome c + L-lactate → 2 Ferrocytochrome C + 2 H+ + Pyruvate | cytosol | - | HMPREF9993_RS09310 or EQW00_RS01975 | -
L_LACD2: L-Lactate dehydrogenase (ubiquinone) | L-lactate + Ubiquinone-8 → Pyruvate + Ubiquinol-8 | cytosol | 1.1.2.3 | HMPREF9993_RS09310 or EQW00_RS01975 | -
L_LACD3: L-Lactate dehydrogenase (menaquinone) | L-lactate + Menaquinone 8 → Menaquinol 8 + Pyruvate | cytosol | 1.1.2.3 | HMPREF9993_RS09310 or EQW00_RS01975 | -
ME2: Malic Enzyme (NADP) | L-malate + NADP+ → CO2 + NADPH + Pyruvate | cytosol | 1.1.1.40 | HMPREF9993_RS07555 | -